De Novo Triacylglycerol Biosynthesis TG(i-21:0/20:0/a-13:0) (SMP0148248, PW149917)

Organism: Mus musculus
Category: Metabolite Pathway / Metabolic
Propagated by homology from PW041886

Description:
A triglyceride (TG, triacylglycerol, TAG, or triacylglyceride) is an ester derived from glycerol and three fatty acids. Triglycerides are the main constituents of body fat in humans and other animals, as well as vegetable fat. They are also present in the blood to enable the bidirectional transference of adipose fat and blood glucose from the liver, and are a major component of human skin oils. (Wikipedia) De novo biosynthesis of triglycerides is also known as the phosphatidic acid pathway, and it is mainly associated with the liver and adipose tissue. All membrane-localized enzymes are coloured dark green in the image. First, dihydroxyacetone phosphate (or glycerone phosphate) from glycolysis is used by the cytosolic enzyme glycerol-3-phosphate dehydrogenase [NAD(+)] to synthesize sn-glycerol 3-phosphate. Second, the mitochondrial outer membrane enzyme glycerol-3-phosphate acyltransferase esterifies an acyl-group to the sn-1 position of sn-glycerol 3-phosphate to form 1-acyl-sn-glycerol 3-phosphate (lysophosphatidic acid or LPA). The next three steps are localized to the endoplasmic reticulum membrane. The enzyme 1-acyl-sn-glycerol-3-phosphate acyltransferase converts LPA into phosphatidic acid (1,2-diacyl-sn-glycerol 3-phosphate) by esterifying an acyl-group to the sn-2 position of the glycerol backbone. Next, magnesium-dependent phosphatidate phosphatase catalyzes the conversion of phosphatidic acid into diacylglycerol. Last, the enzyme diacylglycerol O-acyltransferase synthesizes triacylglycerol from diacylglycerol and a fatty acyl-CoA.

Reactions among these elements:
1. Dihydroxyacetone phosphate + NADH => Glycerol 3-phosphate + NAD; catalysed by Glycerol-3-phosphate dehydrogenase [NAD(+)], cytoplasmic (Gpd1)
2. Isoheneicosanoyl-CoA + Glycerol 3-phosphate => Coenzyme A + LysoPA(i-21:0/0:0); catalysed by Glycerol-3-phosphate acyltransferase (Gpam)
3. LysoPA(i-21:0/0:0) + Eicosanoyl-CoA => Coenzyme A + PA(i-21:0/20:0); catalysed by 1-Acyl-sn-glycerol-3-phosphate acyltransferase
4. PA(i-21:0/20:0) + Water => DG(i-21:0/20:0/0:0) + Phosphate; catalysed by Phosphatidate phosphatase
5. DG(i-21:0/20:0/0:0) + Anteisotridecanoyl-CoA => TG(i-21:0/20:0/a-13:0) + Coenzyme A; catalysed by Diacylglycerol O-acyltransferase

Proteins:
Glycerol-3-phosphate dehydrogenase [NAD(+)], cytoplasmic (Gpd1, P13707)

Metabolites:
Anteisotridecanoyl-CoA; Coenzyme A; DG(i-21:0/20:0/0:0); Dihydroxyacetone phosphate; Eicosanoyl-CoA; Glycerol 3-phosphate; Hydrogen Ion; Isoheneicosanoyl-CoA; LysoPA(i-21:0/0:0); NAD; NADH; PA(i-21:0/20:0); Phosphate; TG(i-21:0/20:0/a-13:0); Water

References:
PMID 3027100, PMID 3755721, PMID 3015943, PMID 1721057, PMID 16682971, PMID 16141072, PMID 9299423, PMID 14656967, PMID 15367102, PMID 11792863, PMID 11138012, PMID 9789033